Reactions with no subsystem in Shewanella pealeana ATCC 700345 (part 4 of 4)
Subsystem of Shewanella_pealeana_ATCC_700345_SEED_model (yw595/SEED), a genome-scale metabolic model of Shewanella pealeana ATCC 700345. It holds 614 reactions and 289 genes.

reaction | equation | compartment | EC | gene rule | PMID
Orthophosphate-ABC transport | H2O [cytosol] + ATP [cytosol] + Phosphate [extracellular] <=> ADP [cytosol] + 2 Phosphate [cytosol] + H+ [cytosol] | several | 3.6.3.27, 3.A.1.7.-, 7.3.2.1 | (peg.2865 and peg.2866 and peg.2867) or (peg.3098) or (peg.4414 and peg.4415 and peg.4416 and peg.4417) | -
3-Oxooctodecanoyl-ACP:malonyl-[acyl-carrier-protein] C-acyltransferase (decarboxylating) | H+ + hexadecanoyl-acp + Malonyl-acyl-carrierprotein- => CO2 + ACP + 3-Oxooctodecanoyl-ACP | cytosol | 2.3.1.0 | (peg.2601 and peg.2605) or (peg.2601 and peg.2858) | -
3-Hydroxyoctodecanoyl-ACP:NADP+ oxidoreductase | NADPH + H+ + 3-Oxooctodecanoyl-ACP <=> NADP + 3-Hydroxyoctodecanoyl-ACP | cytosol | 1.1.1.0 | (peg.2235) or (peg.2255) or (peg.2603) | -
trans-Octodec-2-enoyl-ACP hydro-lyase | 3-Hydroxyoctodecanoyl-ACP <=> H2O + trans-Octodec-2-enoyl-ACP | cytosol | 4.2.1.0 | peg.3003 | -
trans-Octodec-2-enoyl-ACP:NAD+ oxidoreductase (A-specific) | NADH + H+ + trans-Octodec-2-enoyl-ACP => NAD + Octodecanoyl-ACP | cytosol | 1.3.1.0 | peg.2218 | -
iron (II) transport via ABC system | H2O [cytosol] + ATP [cytosol] + Fe2+ [extracellular] => ADP [cytosol] + Phosphate [cytosol] + H+ [cytosol] + Fe2+ [cytosol] | several | - | peg.2811 | -
(S)-3-Hydroxytetradecanoyl-CoA hydro-lyase | (S)-3-Hydroxytetradecanoyl-CoA <=> H2O + (2E)-Tetradecenoyl-CoA | cytosol | 4.2.1.17 | (peg.18) or (peg.2258) or (peg.2713) or (peg.3716) or (peg.3861) | -
UDPglucose pyrophosphohydrolase | H2O + UDP-glucose => Glucose-1-phosphate + UMP | cytosol | 3.6.1.8 | peg.1987 | -
Gly-Try ABC transporters | H2O [cytosol] + ATP [cytosol] + Gly-Tyr [extracellular] => ADP [cytosol] + Phosphate [cytosol] + Gly-Tyr [cytosol] | several | 3.A.1.5.- | peg.2792 and peg.2793 | -
Sulfate-ABC transport | H2O [cytosol] + ATP [cytosol] + Sulfate [extracellular] => ADP [cytosol] + Phosphate [cytosol] + Sulfate [cytosol] + H+ [cytosol] | several | 3.6.3.25 | peg.1754 | -
sulfate transport in via proton symport | Sulfate [extracellular] + H+ [extracellular] <=> Sulfate [cytosol] + H+ [cytosol] | several | 2.A.53.-.- | peg.2616 | -
Sulfate adenyltransferase | H2O + ATP + GTP + Sulfate <=> Phosphate + PPi + GDP + APS | cytosol | 2.7.7.4 | peg.689 and peg.690 | -
NADH dehydrogenase (ubiquinone-8 & 3.5 protons) | NADH [cytosol] + 4.5 H+ [cytosol] + Ubiquinone-8 [cytosol] <=> NAD [cytosol] + 3.5 H+ [extracellular] + Ubiquinol-8 [cytosol] | several | 1.6.5.3 | peg.3428 | -
Cytidine ion-coupled transport | H+ [extracellular] + Cytidine [extracellular] <=> H+ [cytosol] + Cytidine [cytosol] | several | - | (peg.2886) or (peg.3187) or (peg.3549) or (peg.4010) or (peg.657) | -
GTP:cytidine 5'-phosphotransferase | GTP + Cytidine <=> GDP + CMP | cytosol | 2.7.1.48 | peg.1997 | -
UTP:cytidine 5'-phosphotransferase | UTP + Cytidine <=> UDP + CMP | cytosol | 2.7.1.48 | peg.1997 | -
ATP:cytidine 5'-phosphotransferase | ATP + Cytidine <=> ADP + CMP | cytosol | 2.7.1.48 | peg.1997 | -
LYSt3r | L-Lysine [cytosol] + H+ [extracellular] <=> L-Lysine [extracellular] + H+ [cytosol] | several | - | peg.2053 | -
FACOAL140(ISO) | ATP + CoA + H+ + fa1 => PPi + AMP + fa1coa | cytosol | 6.2.1.3 | (peg.2556) or (peg.2856) or (peg.3466) or (peg.4044) or (peg.4367) | -
deoxyguanosine transport in via proton symport | H+ [extracellular] + Deoxyguanosine [extracellular] <=> H+ [cytosol] + Deoxyguanosine [cytosol] | several | - | (peg.2886) or (peg.3187) or (peg.3549) or (peg.4010) or (peg.657) | -
3-Phospho-D-glyceroyl phosphate phosphohydrolase | H2O + 1,3-Bisphospho-D-glycerate => Phosphate + 2 H+ + 3-Phosphoglycerate | cytosol | 3.6.1.7 | peg.1599 | -
NADH dehydrogenase (ubiquinone-8 ) | NADH + H+ + Ubiquinone-8 => NAD + Ubiquinol-8 | cytosol | 1.6.5.2, 1.6.5.3, 1.6.5.9 | (peg.1193) or (peg.271) or (peg.3558) | -
Dipeptide transport via ABC system (gly-glu) | H2O [cytosol] + ATP [cytosol] + gly-glu-L [extracellular] => ADP [cytosol] + Phosphate [cytosol] + H+ [cytosol] + gly-glu-L [cytosol] | several | - | peg.2792 and peg.2793 | -
Spermidine-ABC transport | H2O [cytosol] + ATP [cytosol] + Spermidine [extracellular] => ADP [cytosol] + Phosphate [cytosol] + H+ [cytosol] + Spermidine [cytosol] | several | 3.6.3.31 | peg.1248 | -
formate transport in via proton symport | Formate [extracellular] + H+ [extracellular] <=> Formate [cytosol] + H+ [cytosol] | several | - | peg.1743 | -
formate dehydrogenase (quinone-8: 2 protons) | Formate [cytosol] + 3 H+ [cytosol] + Ubiquinone-8 [cytosol] => CO2 [cytosol] + 2 H+ [extracellular] + Ubiquinol-8 [cytosol] | several | 1.2.2.1 | peg.266 and peg.450 and peg.452 | -
molybdate transport via ABC system | H2O [cytosol] + ATP [cytosol] + Molybdate [extracellular] => ADP [cytosol] + Phosphate [cytosol] + H+ [cytosol] + Molybdate [cytosol] | several | 3.6.3.29, 3.A.1.8.- | peg.4291 and peg.4292 and peg.4293 | -
(S)-3-Hydroxyhexadecanoyl-CoA:NAD+ oxidoreductase | NAD + (S)-3-Hydroxyhexadecanoyl-CoA <=> NADH + H+ + 3-Oxopalmitoyl-CoA | cytosol | 1.1.1.35 | (peg.18 and peg.2903) or (peg.2713 and peg.2903) | -
Zinc-ABC transport | H2O [cytosol] + ATP [cytosol] + Zn2+ [extracellular] => ADP [cytosol] + Phosphate [cytosol] + Zn2+ [cytosol] + H+ [cytosol] | several | 3.A.1.15.-, 7.2.2.s | peg.3866 and peg.3867 | -
Uridine ion-coupled transport | H+ [extracellular] + Uridine [extracellular] <=> H+ [cytosol] + Uridine [cytosol] | several | - | (peg.2886) or (peg.3187) or (peg.3549) or (peg.4010) or (peg.657) | -
glutathione:NADP+ oxidoreductase | NADP + 2 GSH <=> NADPH + H+ + Oxidized glutathione | cytosol | 1.8.1.7 | peg.4241 | -
potassium transport out via proton antiport | H+ [extracellular] + K+ [cytosol] <=> H+ [cytosol] + K+ [extracellular] | several | 2.A.37.-.- | (peg.21) or (peg.26 and peg.27) | -
phosphate ABC transporter permease protein | PPi [cytosol] + H+ [cytosol] => PPi [extracellular] + H+ [extracellular] | several | - | (peg.2866) or (peg.4416) | -
(R)-Glycerate:NADP+ oxidoreductase | NADP + Glycerate <=> NADPH + H+ + Tartronate semialdehyde | cytosol | 1.1.1.60 | peg.2598 | -
(S)-Hydroxyoctanoyl-CoA:NAD+ oxidoreductase | NAD + (S)-Hydroxyoctanoyl-CoA <=> NADH + H+ + 3-Oxooctanoyl-CoA | cytosol | 1.1.1.35 | (peg.18 and peg.2903) or (peg.2713 and peg.2903) | -
4-Nitrophenyl phosphate phosphohydrolase | H2O + 4-Nitrophenyl phosphate => Phosphate + H+ + PNP | cytosol | 3.1.3.1 | (peg.1026) or (peg.1189 and peg.1190) or (peg.1812) or (peg.621) | -
FACOAL150(anteiso) | ATP + CoA + H+ + fa4 => PPi + AMP + fa4coa | cytosol | 6.2.1.3 | (peg.2556) or (peg.2856) or (peg.3466) or (peg.4044) or (peg.4367) | -
(S)-3-hydroxyacyl-CoA:NAD+ oxidoreductase | NAD + (3S)-3-Hydroxyadipyl-CoA <=> NADH + H+ + 3-Oxoadipyl-CoA | cytosol | 1.1.1.35 | (peg.18 and peg.2903) or (peg.2713 and peg.2903) | -
(S)-3-Hydroxydodecanoyl-CoA:NAD+ oxidoreductase | NAD + (S)-3-Hydroxydodecanoyl-CoA <=> NADH + H+ + 3-Oxododecanoyl-CoA | cytosol | 1.1.1.35 | (peg.18 and peg.2903) or (peg.2713 and peg.2903) | -
Dipeptide transport via ABC system (cgly) | H2O [cytosol] + ATP [cytosol] + Cys-Gly [extracellular] => ADP [cytosol] + Phosphate [cytosol] + H+ [cytosol] + Cys-Gly [cytosol] | several | 3.6.3.23, 3.A.1.5.- | peg.2792 and peg.2793 | -
FACOAL150(ISO) | ATP + CoA + H+ + fa3 => PPi + AMP + fa3coa | cytosol | 6.2.1.3 | (peg.2556) or (peg.2856) or (peg.3466) or (peg.4044) or (peg.4367) | -
Thymidine ion-coupled transport | H+ [extracellular] + Thymidine [extracellular] <=> H+ [cytosol] + Thymidine [cytosol] | several | - | (peg.2886) or (peg.3187) or (peg.3549) or (peg.4010) or (peg.657) | -
trans,trans-Farnesyl-diphosphate:isopentenyl-diphosphate | Isopentenyldiphosphate + Farnesyldiphosphate => PPi + Geranylgeranyl diphosphate | cytosol | 2.5.1.29 | (peg.3126) or (peg.882) | -
GGTT | Isopentenyldiphosphate + Geranylgeranyl diphosphate => PPi + pendp | cytosol | 2.5.1.81 | (peg.3126) or (peg.882) | -
PPTT | Isopentenyldiphosphate + pendp => PPi + all-trans-Hexaprenyl diphosphate | cytosol | 2.5.1.33 | (peg.3126) or (peg.882) | -
trans-hexaprenyltranstransferase | Isopentenyldiphosphate + all-trans-Hexaprenyl diphosphate => PPi + all-trans-Heptaprenyl diphosphate | cytosol | 2.5.1.30 | (peg.3126) or (peg.882) | -
rxn12008 | Isopentenyldiphosphate + all-trans-Heptaprenyl diphosphate => PPi + Farnesylfarnesylgeraniol | cytosol | 2.5.1.- | (peg.3126) or (peg.882) | -
1,4-dihydroxy-2-naphthoate octaprenyltransferase | H+ + 1-4-Dihydroxy-2-naphthoate + Farnesylfarnesylgeraniol => CO2 + PPi + 2-Demethylmenaquinol 8 | cytosol | 2.5.1.74 | peg.2917 | -
adenylate kinase (Inorganic triphosphate) | AMP + H+ + Triphosphate <=> ADP + PPi | cytosol | 2.7.4.3 | peg.1586 | -
Potassium uptake | K+ [extracellular] <=> K+ [cytosol] | several | 1.A.1.-.- | (peg.1183) or (peg.1979) or (peg.3533) or (peg.3700) or (peg.3872) | -
Carbonic acid hydro-lyase | H+ + H2CO3 <=> H2O + CO2 | cytosol | 4.2.1.1 | peg.2066 | -
5'-nucleotidase (dUMP) | H2O + dUMP => Phosphate + H+ + Deoxyuridine | cytosol | 3.1.3.5 | (peg.1235) or (peg.1349) or (peg.1927) or (peg.1987) | -
deoxyuridine transport in via proton symport | H+ [extracellular] + Deoxyuridine [extracellular] <=> H+ [cytosol] + Deoxyuridine [cytosol] | several | - | (peg.2886) or (peg.3187) or (peg.3549) or (peg.4010) or (peg.657) | -
Dipeptide transport via ABC system (ala-glu) | H2O [cytosol] + ATP [cytosol] + ala-L-glu-L [extracellular] => ADP [cytosol] + Phosphate [cytosol] + H+ [cytosol] + ala-L-glu-L [cytosol] | several | 3.A.1.5.- | peg.2792 and peg.2793 | -
Dipeptide transport via ABC system (gly-gln) | H2O [cytosol] + ATP [cytosol] + Gly-Gln [extracellular] => ADP [cytosol] + Phosphate [cytosol] + H+ [cytosol] + Gly-Gln [cytosol] | several | 3.6.3.23, 3.A.1.5.- | peg.2792 and peg.2793 | -
Branched chain amino acid:H+ symporter (Isoleucine) | H+ [extracellular] + L-Isoleucine [extracellular] <=> H+ [cytosol] + L-Isoleucine [cytosol] | several | - | peg.833 | -
Dipeptide transport via ABC system (gly-asn) | H2O [cytosol] + ATP [cytosol] + gly-asn-L [extracellular] => ADP [cytosol] + Phosphate [cytosol] + H+ [cytosol] + gly-asn-L [cytosol] | several | 3.A.1.5.- | peg.2792 and peg.2793 | -
(S)-Hydroxydecanoyl-CoA:NAD+ oxidoreductase | NAD + (S)-Hydroxydecanoyl-CoA <=> NADH + H+ + 3-Oxodecanoyl-CoA | cytosol | 1.1.1.35 | (peg.18 and peg.2903) or (peg.2713 and peg.2903) | -
FACOAL170(anteiso) | ATP + CoA + H+ + fa12 => PPi + AMP + fa12coa | cytosol | 6.2.1.3 | (peg.2556) or (peg.2856) or (peg.3466) or (peg.4044) or (peg.4367) | -
cadmium transport out via ABC system | H2O [cytosol] + ATP [cytosol] + Cd2+ [cytosol] => ADP [cytosol] + Phosphate [cytosol] + H+ [cytosol] + Cd2+ [extracellular] | several | 3.6.3.3, 3.6.3.46, 3.A.3.-.- | peg.2895 | -
Phosphoenolpyruvate:UDP-N-acetyl-D-glucosamine | UDP-N-acetylglucosamine + Phosphoenolpyruvate <=> Phosphate + H+ + UDP-N-acetylglucosamine enolpyruvate | cytosol | 2.5.1.7 | peg.3754 | -
UDP-N-acetylmuramate:NADP+ oxidoreductase | NADPH + H+ + UDP-N-acetylglucosamine enolpyruvate => NADP + UDP-MurNAc | cytosol | 1.1.1.158, 1.3.1.98 | peg.170 | -
cytosine transport in via proton symport | H+ [extracellular] + Cytosine [extracellular] <=> H+ [cytosol] + Cytosine [cytosol] | several | - | peg.2277 | -
dihydoorotic acid dehydrogenase (quinone8) | S-Dihydroorotate + Ubiquinone-8 => Orotate + Ubiquinol-8 | cytosol | 1.3.3.1, 1.3.5.2 | peg.2021 | -
succinate dehyrdogenase | FADH2 + Ubiquinone-8 => FAD + Ubiquinol-8 | cytosol | - | (peg.1855 and peg.1856 and peg.1857 and peg.1858) or (peg.405 and peg.406) | -
(S)-Hydroxyhexanoyl-CoA hydro-lyase | (S)-Hydroxyhexanoyl-CoA <=> H2O + (2E)-Hexenoyl-CoA | cytosol | 4.2.1.17 | (peg.18) or (peg.2258) or (peg.2713) or (peg.3716) or (peg.3861) | -
NADPH:NAD+ oxidoreductase (B-specific) | NAD + NADPH <=> NADH + NADP | cytosol | 1.6.1.2 | peg.674 and peg.675 and peg.676 | -
Propanoate:CoA ligase (ADP-forming) | ATP + CoA + Propionate <=> ADP + Phosphate + Propionyl-CoA | cytosol | 6.2.1.13 | peg.2672 | -
Dipeptide transport via ABC system (gly-asp) | H2O [cytosol] + ATP [cytosol] + gly-asp-L [extracellular] => ADP [cytosol] + Phosphate [cytosol] + H+ [cytosol] + gly-asp-L [cytosol] | several | 3.6.3.23 | peg.2792 and peg.2793 | -
Mercury (Hg+2) ABC transporter | H2O [cytosol] + ATP [cytosol] + Hg2+ [cytosol] => ADP [cytosol] + Phosphate [cytosol] + H+ [cytosol] + Hg2+ [extracellular] | several | - | peg.2895 | -
ATP:GTP 3'-pyrophosphotransferase | ATP + GTP <=> AMP + Guanosine 5'-triphosphate,3'-diphosphate | cytosol | 2.7.6.5 | (peg.1227) or (peg.4041) | -
Guanosine 3'-diphosphate 5'-triphosphate 5'-phosphohydrolase | H2O + Guanosine 5'-triphosphate,3'-diphosphate => Phosphate + H+ + Guanosine 3',5'-bis(diphosphate) | cytosol | 3.6.1.11 | peg.411 | -
Guanosine-3',5'-bis(diphosphate) 3'-pyrophosphohydrolase | H2O + Guanosine 3',5'-bis(diphosphate) => PPi + GDP | cytosol | 3.1.7.2 | peg.4041 | -
L-lactate reversible transport via proton symport | H+ [extracellular] + L-Lactate [extracellular] <=> H+ [cytosol] + L-Lactate [cytosol] | several | - | peg.3130 | -
LacR | L-Lactate <=> D-Lactate | cytosol | 5.1.2.1 | GAPFILLING | -
NADPH:protein-disulfide oxidoreductase | NADP + Protein dithiol <=> NADPH + H+ + Protein disulfide | cytosol | 1.8.1.8 | peg.604 | -
Undecaprenyl-diphospho-N-acetylmuramoyl-(N-acetylglucosamine)- | ATP + NH3 + Undecaprenyl-diphospho-N-acetylmuramoyl-(N-acetylglucosamine)-L-alanyl-D-glutamyl-L-lysyl-D-alanyl-D-alanine => ADP + Phosphate + H+ + Undecaprenyl-diphospho-N-acetylmuramoyl-(N-acetylglucosamine)-L-alanyl-D-glutaminyl-L-lysyl-D-alanyl-D-alanine | cytosol | 6.3.1.2 | peg.4079 | -
Dipeptide transport via ABC system (ala-gly) | H2O [cytosol] + ATP [cytosol] + L-alanylglycine [extracellular] => ADP [cytosol] + Phosphate [cytosol] + H+ [cytosol] + L-alanylglycine [cytosol] | several | 3.6.3.23, 3.A.1.5.- | peg.2792 and peg.2793 | -
(S)-Hydroxydecanoyl-CoA hydro-lyase | (S)-Hydroxydecanoyl-CoA <=> H2O + (2E)-Decenoyl-CoA | cytosol | 4.2.1.17 | (peg.18) or (peg.2258) or (peg.2713) or (peg.3716) or (peg.3861) | -
O-Phospho-4-hydroxy-L-threonine phospho-lyase (adding water) | H2O + 4-(Phosphonooxy)-threonine => Phosphate + H+ + 4-Hydroxy-L-threonine | cytosol | 4.2.3.1 | peg.1110 | -
Carnitine/butyrobetaine antiporter | Carnitine [extracellular] + gamma-butyrobetaine [cytosol] <=> Carnitine [cytosol] + gamma-butyrobetaine [extracellular] | several | - | peg.4211 | -
deoxyinosine transport in via proton symport | H+ [extracellular] + Deoxyinosine [extracellular] <=> H+ [cytosol] + Deoxyinosine [cytosol] | several | - | (peg.2886) or (peg.3187) or (peg.3549) or (peg.4010) or (peg.657) | -
Cob(1)alamin transport via ABC system | H2O [cytosol] + ATP [cytosol] + Cbl [extracellular] => ADP [cytosol] + Phosphate [cytosol] + H+ [cytosol] + Cbl [cytosol] | several | 3.6.3.33 | peg.3347 and peg.3517 | -
cytochrome oxidase bo3 (ubiquinol-8: 2.5 protons) | 0.5 O2 [cytosol] + 2.5 H+ [cytosol] + Ubiquinol-8 [cytosol] => H2O [cytosol] + 2.5 H+ [extracellular] + Ubiquinone-8 [cytosol] | several | - | (peg.1162) or (peg.1369 and peg.1370) or (peg.1855) or (peg.3639 and peg.3640) or (peg.3684 and peg.3685) | -
L-tryptophan transport in via proton symport | L-Tryptophan [extracellular] + H+ [extracellular] <=> L-Tryptophan [cytosol] + H+ [cytosol] | several | 2.A.3.1.- | peg.4166 | -
nitrate transport in via proton symport | H+ [extracellular] + Nitrate [extracellular] <=> H+ [cytosol] + Nitrate [cytosol] | several | - | peg.1884 | -
Dipeptide transport via ABC system (gly-met) | H2O [cytosol] + ATP [cytosol] + Gly-Met [extracellular] => ADP [cytosol] + Phosphate [cytosol] + H+ [cytosol] + Gly-Met [cytosol] | several | 3.6.3.23, 3.A.1.5.- | peg.2792 and peg.2793 | -
Uracil ion-coupled transport | H+ [extracellular] + Uracil [extracellular] <=> H+ [cytosol] + Uracil [cytosol] | several | 2.A.40.-.- | peg.2043 | -
UDP-N-acetyl-D-glucosamine 4-epimerase | UDP-N-acetylglucosamine <=> UDP-N-acetyl-D-galactosamine | cytosol | 5.1.3.7 | peg.1500 | -
(S)-Hydroxyhexanoyl-CoA:NAD+ oxidoreductase | NAD + (S)-Hydroxyhexanoyl-CoA <=> NADH + H+ + 3-Oxohexanoyl-CoA | cytosol | 1.1.1.35 | (peg.18 and peg.2903) or (peg.2713 and peg.2903) | -
DADNt2 | H+ [extracellular] + Deoxyadenosine [extracellular] <=> H+ [cytosol] + Deoxyadenosine [cytosol] | several | - | (peg.2886) or (peg.3187) or (peg.3549) or (peg.4010) or (peg.657) | -
Dipeptide transport via ABC system (ala-his) | H2O [cytosol] + ATP [cytosol] + Ala-His [extracellular] => ADP [cytosol] + Phosphate [cytosol] + H+ [cytosol] + Ala-His [cytosol] | several | 3.6.3.23, 3.A.1.5.- | peg.2792 and peg.2793 | -
(S)-3-Hydroxyhexadecanoyl-CoA hydro-lyase | (S)-3-Hydroxyhexadecanoyl-CoA <=> H2O + (2E)-Hexadecenoyl-CoA | cytosol | 4.2.1.17 | (peg.18) or (peg.2258) or (peg.2713) or (peg.3716) or (peg.3861) | -
Gly-Leu ABC transporters | H2O [cytosol] + ATP [cytosol] + Gly-Leu [extracellular] => ADP [cytosol] + Phosphate [cytosol] + Gly-Leu [cytosol] | several | 3.A.1.5.- | peg.2792 and peg.2793 | -
Butanoyl-CoA:oxygen 2-oxidoreductase | FAD + Butyryl-CoA <=> Crotonyl-CoA + FADH2 | cytosol | 1.3.3.6 | peg.2922 | -
Lead (Pb+2) ABC transporter | H2O [cytosol] + ATP [cytosol] + Pb [cytosol] => ADP [cytosol] + Phosphate [cytosol] + H+ [cytosol] + Pb [extracellular] | several | - | peg.2895 | -
ADNt2r | H+ [extracellular] + Adenosine [extracellular] <=> H+ [cytosol] + Adenosine [cytosol] | several | - | (peg.2886) or (peg.3187) or (peg.3549) or (peg.4010) or (peg.657) | -
cobalt transport in/out via permease (no H+) | Co2+ [extracellular] => Co2+ [cytosol] | several | - | (peg.1791) or (peg.2165) | -
Dipeptide transport via ABC system (ala-asp) | H2O [cytosol] + ATP [cytosol] + ala-L-asp-L [extracellular] => ADP [cytosol] + Phosphate [cytosol] + H+ [cytosol] + ala-L-asp-L [cytosol] | several | 3.6.3.23, 3.A.1.5.- | peg.2792 and peg.2793 | -
FACOAL160(ISO) | ATP + CoA + H+ + fa6 => PPi + AMP + fa6coa | cytosol | 6.2.1.3 | (peg.2556) or (peg.2856) or (peg.3466) or (peg.4044) or (peg.4367) | -
2-Amino-4-hydroxy-6-(erythro-1,2,3-trihydroxypropyl) | 3 H2O + 7,8-Dihydroneopterin 3'-triphosphate => 3 Phosphate + 3 H+ + Dihydroneopterin | cytosol | 3.1.3.1 | (peg.1026) or (peg.1189 and peg.1190) or (peg.1812) or (peg.621) | -
L-Proline-ABC transport | H2O [cytosol] + ATP [cytosol] + L-Proline [extracellular] => ADP [cytosol] + Phosphate [cytosol] + H+ [cytosol] + L-Proline [cytosol] | several | 3.6.3.22 | peg.262 and peg.263 | -
Gly-Phe ABC transporters | H2O [cytosol] + ATP [cytosol] + Gly-Phe [extracellular] => ADP [cytosol] + Phosphate [cytosol] + Gly-Phe [cytosol] | several | 3.A.1.5.- | peg.2792 and peg.2793 | -
2',3'-Cyclic AMP 3'-nucleotidohydrolase | H2O + 2',3'-Cyclic AMP => 3'-AMP | cytosol | 3.1.4.16 | peg.3830 | -
P1,P4-Bis(5'-nucleosyl)-tetraphosphate nucleotidebisphosphohydrolase | H2O + AppppA => 2 ADP | cytosol | 3.6.1.41 | peg.891 | -
(S)-3-Hydroxydodecanoyl-CoA hydro-lyase | (S)-3-Hydroxydodecanoyl-CoA <=> H2O + (2E)-Dodecenoyl-CoA | cytosol | 4.2.1.17 | (peg.18) or (peg.2258) or (peg.2713) or (peg.3716) or (peg.3861) | -
Putrescine-ABC transport | H2O [cytosol] + ATP [cytosol] + Putrescine [extracellular] => ADP [cytosol] + Phosphate [cytosol] + H+ [cytosol] + Putrescine [cytosol] | several | 3.6.3.31 | peg.1248 | -
Cobalamin uptake in via ABC transport | H2O [cytosol] + ATP [cytosol] + Vitamin B12r [extracellular] => ADP [cytosol] + Phosphate [cytosol] + H+ [cytosol] + Vitamin B12r [cytosol] | several | 3.6.3.33 | peg.3517 | -
(S)-Hydroxyoctanoyl-CoA hydro-lyase | (S)-Hydroxyoctanoyl-CoA <=> H2O + (2E)-Octenoyl-CoA | cytosol | 4.2.1.17 | (peg.18) or (peg.2258) or (peg.2713) or (peg.3716) or (peg.3861) | -
(S)-Dihydroorotate:oxygen oxidoreductase | O2 + S-Dihydroorotate => H2O2 + Orotate | cytosol | 1.3.3.1 | peg.2021 | -
(S)-3-Hydroxytetradecanoyl-CoA:NAD+ oxidoreductase | NAD + (S)-3-Hydroxytetradecanoyl-CoA <=> NADH + H+ + 3-Oxotetradecanoyl-CoA | cytosol | 1.1.1.35 | (peg.18 and peg.2903) or (peg.2713 and peg.2903) | -
Dipeptide transport via ABC system (ala-thr) | H2O [cytosol] + ATP [cytosol] + ala-L-Thr-L [extracellular] => ADP [cytosol] + Phosphate [cytosol] + H+ [cytosol] + ala-L-Thr-L [cytosol] | several | 3.A.1.5.- | peg.2792 and peg.2793 | -
Dipeptide transport via ABC system (gly-pro-L) | H2O [cytosol] + ATP [cytosol] + gly-pro-L [extracellular] => ADP [cytosol] + Phosphate [cytosol] + H+ [cytosol] + gly-pro-L [cytosol] | several | 3.A.1.5.- | peg.2792 and peg.2793 | -
aminopeptidase | H2O + gly-pro-L => Glycine + H+ + L-Proline | cytosol | - | (peg.2014) or (peg.2543) or (peg.2882) or (peg.3015) or (peg.3228) or (peg.399) or (peg.727) or (peg.853) or (peg.943) | -
Nicotinate D-ribonucleotide phosphohydrolase | H2O + Nicotinate ribonucleotide => Phosphate + H+ + Nicotinate D-ribonucleoside | cytosol | 3.1.3.5 | (peg.1349) or (peg.1987) | -
Nicotinate D-ribonucleoside:orthophosphate ribosyltransferase | Phosphate + Nicotinate D-ribonucleoside <=> Niacin + Ribose 1-phosphate | cytosol | 2.4.2.1 | (peg.3182) or (peg.3942) or (peg.658) | -
Nicotinate D-ribonucleotide:pyrophosphate phosphoribosyltransferase | PPi + Nicotinate ribonucleotide <=> H+ + PRPP + Niacin | cytosol | 2.4.2.11 | GAPFILLING | -
N-Ribosylnicotinamide:orthophosphate ribosyltransferase | Phosphate + N-Ribosylnicotinamide <=> Nicotinamide + Ribose 1-phosphate | cytosol | 2.4.2.1 | (peg.3182) or (peg.3942) or (peg.658) | -
hydrogenase (ubiquinone-8: 2 protons) | 2 H+ [cytosol] + H2 [cytosol] + Ubiquinone-8 [cytosol] => 2 H+ [extracellular] + Ubiquinol-8 [cytosol] | several | 1.18.99.1 | (peg.1162 and peg.2112) or (peg.1162 and peg.2850) or (peg.1369 and peg.2112) or (peg.1369 and peg.2850) | -
Nicotinamide ribonucleotide phosphohydrolase | H2O + Nicotinamide ribonucleotide => Phosphate + H+ + N-Ribosylnicotinamide | cytosol | 3.1.3.5 | (peg.1349) or (peg.1987) | -
Pyrophosphate phosphohydrolase | H2O + PPi => 2 Phosphate + 2 H+ | cytosol | 3.6.1.1 | peg.2268 | -
PIt6 | Phosphate [cytosol] + H+ [cytosol] => Phosphate [extracellular] + H+ [extracellular] | several | 2.A.20.-.- | (peg.2866) or (peg.3634) or (peg.4416) | -
O-Succinylbenzoyl-CoA 1,4-dihydroxy-2-naphthoate-lyase | Succinylbenzoyl-CoA => CoA + 1-4-Dihydroxy-2-naphthoate | cytosol | 4.1.3.36 | peg.4411 | -
Dipeptide transport via ABC system (ala-gln) | H2O [cytosol] + ATP [cytosol] + Ala-Gln [extracellular] => ADP [cytosol] + Phosphate [cytosol] + H+ [cytosol] + Ala-Gln [cytosol] | several | 3.6.3.23, 3.A.1.5.- | peg.2792 and peg.2793 | -
D-AlanineD-Alanine ligase (ADP-forming) | ATP + 2 D-Alanine => ADP + Phosphate + H+ + Ala-Ala | cytosol | 6.3.2.4 | peg.2531 | -
UDP-N-acetylmuramoyl-L-alanyl-D-glutamyl-meso-2,6- | ATP + Ala-Ala + UDP-N-acetylmuramoyl-L-alanyl-D-gamma-glutamyl-meso-2-6-diaminopimelate => ADP + Phosphate + H+ + UDP-N-acetylmuramoyl-L-alanyl-D-glutamyl-6-carboxy-L-lysyl-D-alanyl- D-alanine | cytosol | 6.3.2.15 | peg.3974 | -
L-valine transport in via proton symport | H+ [extracellular] + L-Valine [extracellular] <=> H+ [cytosol] + L-Valine [cytosol] | several | - | peg.833 | -
Deoxycytidine ion-coupled transport | H+ [extracellular] + Deoxycytidine [extracellular] <=> H+ [cytosol] + Deoxycytidine [cytosol] | several | - | (peg.2886) or (peg.3187) or (peg.3549) or (peg.4010) or (peg.657) | -
ATP phosphohydrolase (protein-secreting) | H2O + ATP => ADP + Phosphate + H+ | cytosol | 3.6.1.3 | none (spontaneous) | -
2-Oxo-4-methyl-3-carboxypentanoate decarboxylation | H+ + 2-isopropyl-3-oxosuccinate => CO2 + 4MOP | cytosol | - | none (spontaneous) | -
rxn04132 | H2O + 5-Hydroxyisourate => CO2 + (R)-Allantoin | cytosol | - | none (spontaneous) | -
rxn04133 | H2O + 5-Hydroxyisourate => CO2 + Allantoin | cytosol | - | none (spontaneous) | -
H2Ot5 | H2O [cytosol] => H2O [extracellular] | several | - | none (spontaneous) | -
CO2 transport via diffusion | CO2 [extracellular] <=> CO2 [cytosol] | several | - | none (spontaneous) | -
O2 transport via diffusion | O2 [extracellular] <=> O2 [cytosol] | several | - | none (spontaneous) | -
L-glutamate 5-semialdehyde dehydratase (spontaneous) | L-Glutamate5-semialdehyde => H2O + H+ + 1-Pyrroline-5-carboxylate | cytosol | - | none (spontaneous) | -
rxn05116 | H+ + 2-Amino-3-oxo-4-phosphonooxybutyrate => CO2 + 3-Amino-2-oxopropyl phosphate | cytosol | - | none (spontaneous) | -
rxn03012 | L-2-Amino-6-oxopimelate => H2O + H+ + tetrahydrodipicolinate | cytosol | 3.5.99.- | none (spontaneous) | -
carbamate hydro-lyase | 2 H+ + Carbamate <=> CO2 + NH3 | cytosol | 4.2.1.104 | none (spontaneous) | -
L-2-amino-3-oxobutanoate decarboxylation (spontaneous) | H+ + L-2-Amino-acetoacetate => CO2 + Aminoacetone | cytosol | - | none (spontaneous) | -
rxn04457 | H+ + 5-Hydroxy-2-oxo-4-ureido-2,5-dihydro-1H-imidazole-5-carboxylate => CO2 + (R)-Allantoin | cytosol | - | none (spontaneous) | -
rxn04456 | H+ + 5-Hydroxy-2-oxo-4-ureido-2,5-dihydro-1H-imidazole-5-carboxylate => CO2 + Allantoin | cytosol | 4.1.1.- | none (spontaneous) | -
2-Aminoadipate 6-semialdehyde | 2-Aminoadipate 6-semialdehyde => H2O + H+ + delta1-Piperideine-6-L-carboxylate | cytosol | 1.4.1.18 | none (spontaneous) | -
6-Amino-2-oxohexanoate cyclation | 2-Oxo-6-aminocaproate => H2O + H+ + delta1-Piperideine-2-carboxylate | cytosol | - | none (spontaneous) | -
Urea transport via facilitate diffusion | Urea [extracellular] <=> Urea [cytosol] | several | - | none (spontaneous) | -
chlorideion transport out via diffusion | Cl- [extracellular] <=> Cl- [cytosol] | several | - | UNIVERSAL | -
magnesium transport via ABC system | H2O [cytosol] + ATP [cytosol] + Mg_Mg [extracellular] => ADP [cytosol] + Phosphate [cytosol] + H+ [cytosol] + Mg_Mg [cytosol] | several | 3.6.3.2, 7.2.2.m | UNIVERSAL | -
Fe3+-ABC transport | H2O [cytosol] + ATP [cytosol] + fe3 [extracellular] => ADP [cytosol] + Phosphate [cytosol] + H+ [cytosol] + fe3 [cytosol] | several | 3.6.3.30, 7.2.2.e | UNIVERSAL | -
glycolaldehyde:NAD+ oxidoreductase | H2O + NAD + Glycolaldehyde <=> NADH + 2 H+ + Glycolate | cytosol | 1.2.1.21 | GAPFILLING | -
Glycolate:NAD+ oxidoreductase | NAD + Glycolate <=> NADH + Glyoxalate + H+ | cytosol | 1.1.1.26 | GAPFILLING | -
aldehyde dehydrogenase (glyoxylate, NAD) | H2O + NAD + Glyoxalate <=> NADH + 2 H+ + Oxalate | cytosol | - | (peg.2207) or (peg.3502) or (peg.4109) | -
ADP-D-glycero-D-manno-heptose 6-epimerase | ADP-D-glycero-D-manno-heptose <=> ADP-L-glycero-D-manno-heptose | cytosol | 5.1.3.20 | GAPFILLING | -
heptosyltransferase II (LPS core synthesis) | ADP-L-glycero-D-manno-heptose + heptosyl-kdo2-lipidA <=> ADP + heptosyl-heptosyl-kdo2-lipidA | cytosol | 2.4.1.- | peg.113 | -
LPS heptose kinase I (LPS core synthesis) | ATP + heptosyl-heptosyl-kdo2-lipidA <=> ADP + phospho-heptosyl-heptosyl-kdo2-lipidA | cytosol | 2.7.-.- | GAPFILLING | -
heptosyltransferase III (LPS core synthesis) | ADP-L-glycero-D-manno-heptose + phospho-heptosyl-heptosyl-kdo2-lipidA <=> ADP + heptosyl-phospho-heptosyl-heptosyl-kdo2-lipidA | cytosol | 2.4.1.- | GAPFILLING | -
LPS heptose kinase II (LPS core synthesis) | ATP + heptosyl-phospho-heptosyl-heptosyl-kdo2-lipidA <=> ADP + phospho-heptosyl-phospho-heptosyl-heptosyl-kdo2-lipidA | cytosol | - | GAPFILLING | -
3-deoxy-D-manno-octulosonic acid transferase III (LPS core biosynthesis) | CMP-KDO + phospho-heptosyl-phospho-heptosyl-heptosyl-kdo2-lipidA <=> CMP + kdo-phospho-heptosyl-phospho-heptosyl-heptosyl-kdo2-lipidA | cytosol | - | GAPFILLING | -
heptosyltransferase I (LPS core synthesis) | kdo2-lipid a + ADP-L-glycero-D-manno-heptose <=> ADP + heptosyl-kdo2-lipidA | cytosol | 2.4.1.- | GAPFILLING | -
pyrimidine phosphatase | H2O + 5-Amino-6--5-phosphoribitylaminouracil => Phosphate + H+ + 4--1-D-Ribitylamino-5-aminouracil | cytosol | 3.1.3.- | GAPFILLING | -
Manganese-ABC transport | H2O [cytosol] + ATP [cytosol] + Mn2+ [extracellular] => ADP [cytosol] + Phosphate [cytosol] + Mn2+ [cytosol] + H+ [cytosol] | several | 3.6.3.35, 3.A.1.15.-, 7.2.2.c | GAPFILLING | -
MECDPDH | NADH + H+ + 2-C-methyl-D-erythritol2-4-cyclodiphosphate => H2O + NAD + 1-Hydroxy-2-methyl-2-butenyl 4-diphosphate | cytosol | - | GAPFILLING | -
5-Methylthio-D-ribose transport in/out via proton symport | H+ [extracellular] + 5-Methylthio-D-ribose [extracellular] <=> H+ [cytosol] + 5-Methylthio-D-ribose [cytosol] | several | - | GAPFILLING | -
calcium transport via ABC system | H2O [cytosol] + ATP [cytosol] + Ca2+ [extracellular] => ADP [cytosol] + Phosphate [cytosol] + Ca2+ [cytosol] + H+ [cytosol] | several | 3.6.3.- | AUTOCOMPLETION | -
D-ribose transport out via ABC system | H2O [cytosol] + ATP [cytosol] + D-Ribose [cytosol] => ADP [cytosol] + Phosphate [cytosol] + H+ [cytosol] + D-Ribose [extracellular] | several | 3.A.1.2.- | peg.2378 and peg.2379 | -
D-Ribose ABC transport | H2O [cytosol] + ATP [cytosol] + D-Ribose [extracellular] => ADP [cytosol] + Phosphate [cytosol] + H+ [cytosol] + D-Ribose [cytosol] | several | 3.6.3.17 | peg.2378 and peg.2379 | -
Copper transport via ABC system | H2O [cytosol] + ATP [cytosol] + Cu2+ [extracellular] => ADP [cytosol] + Phosphate [cytosol] + Cu2+ [cytosol] + H+ [cytosol] | several | - | (peg.2310) or (peg.2895) | -
Copper export via ATPase | H2O [cytosol] + ATP [cytosol] + Cu2+ [cytosol] => ADP [cytosol] + Phosphate [cytosol] + Cu2+ [extracellular] + H+ [cytosol] | several | 3.6.3.-, 3.6.3.4, 3.A.3.-.- | (peg.2310) or (peg.2895) | -